RM11 (cdanielmachado/yeast_36_strains): Fatty Acid Metabolism
Organism: Saccharomyces cerevisiae S288C
27 reactions and 22 genes.
The model file names no subsystems; reactions are grouped by the subsystem or pathway that their identifiers have in BiGG, VMH, KEGG or MetaCyc, so a group may be only a fragment of its pathway.

1. Acetyl CoA C acetyltransferase  octanoyl CoA   peroxisomal (ACACT4p), EC 2.3.1.16, 2.3.1.9
   3-Oxodecanoyl-CoA + CoA → Acetyl-CoA + Octanoyl-CoA (n-C8:0CoA)  (peroxisome/glyoxysome)
   Genes: POT1 [YIL160C]

2. Carnitine O acetyltransferase  reverse direction  peroxisomal (CSNATp), EC 2.3.1.7
   Acetyl-CoA + L-Carnitine ⇌ O Acetylcarnitine + CoA  (peroxisome/glyoxysome)
   Genes: CAT2 [YML042W]

3. Acetyl CoA C acyltransferase  decanoyl CoA   peroxisomal (ACACT5p), EC 2.3.1.9
   3-Oxododecanoyl-CoA + CoA → Acetyl-CoA + Decanoyl-CoA (n-C10:0CoA)  (peroxisome/glyoxysome)
   Genes: POT1 [YIL160C]

4. Acetyl CoA C acetyltransferase  dodecanoyl   peroxisomal (ACACT6p), EC 2.3.1.16, 2.3.1.9
   3-Oxotetradecanoyl-CoA + CoA → Acetyl-CoA + Dodecanoyl-CoA (n-C12:0CoA)  (peroxisome/glyoxysome)
   Genes: POT1 [YIL160C]

5. Acetyl CoA acyltransferase  tetradecanoyl CoA   peroxisomal (ACACT7p), EC 2.3.1.155, 2.3.1.16, 2.3.1.9
   3-Oxohexadecanoyl-CoA + CoA → Acetyl-CoA + Tetradecanoyl-CoA (n-C14:0CoA)  (peroxisome/glyoxysome)
   Genes: POT1 [YIL160C]

6. Acetyl CoA acyltransferase  hexadecanoyl CoA   peroxisomal (ACACT8p)
   3-Oxooctadecanoyl-CoA + CoA → Acetyl-CoA + Palmitoyl-CoA (n-C16:0CoA)  (peroxisome/glyoxysome)
   Genes: POT1 [YIL160C]

7. Acyl CoA oxidase  hexadecanoyl CoA   peroxisomal (ACOAO7p)
   O2 + Palmitoyl-CoA (n-C16:0CoA) → Hydrogen peroxide + Trans-Hexadec-2-enoyl-CoA  (peroxisome/glyoxysome)
   Genes: POX1 [YGL205W]

8. Peroxisomal acyl CoA thioesterase (PTE2x), EC 3.1.2.2, 3.1.2.22
   H2O + Palmitoyl-CoA (n-C16:0CoA) → CoA + H+ + Hexadecanoate (n-C16:0)  (peroxisome/glyoxysome)
   Genes: TES1 [YJR019C]

9. Acetyl CoA acyltransferase  tetracosanoyl CoA   peroxisomal (ACACT9p)
   3 Oxohexacosyl CoA + CoA → Acetyl-CoA + Tetracosanoyl CoA n C240CoA  (peroxisome/glyoxysome)
   Genes: POT1 [YIL160C]

10. Carnitine O aceyltransferase  mitochondrial (CSNATm), EC 2.3.1.7
   O Acetylcarnitine + CoA ⇌ Acetyl-CoA + L-Carnitine  (mitochondria)
   Genes: CAT2 [YML042W]

11. Palmitoyl CoA desaturase  n C160CoA   n C161CoA (DESAT16), EC 1.14.19.1
   H+ + NADPH + O2 + Palmitoyl-CoA (n-C16:0CoA) → 2 H2O + Hexadecenoyl-CoA (n-C16:1CoA) + NADP+  (cytosol)
   Genes: OLE1 [YGL055W]

12. Stearoyl CoA desaturase  n C180CoA   n C181CoA (DESAT18), EC 1.14.19.1
   H+ + NADPH + O2 + Stearoyl-CoA (n-C18:0CoA) → 2 H2O + NADP+ + Octadecenoyl-CoA (n-C18:1CoA)  (cytosol)
   Genes: OLE1 [YGL055W]

13. Fatty acyl ACP hydrolase (FA180ACPH), EC 3.1.2.14
   H2O + Octadecanoyl-ACP (n-C18:0ACP) ⇌ Acyl carrier protein + H+ + Octadecanoate (n-C18:0)  (cytosol)
   Genes: FAS1 [YKL182W] and FAS2 [YPL231W]

14. Fatty acyl ACP hydrolase (FA181ACPH), EC 3.1.2.14
   H2O + Cis-octadec-11-enoyl-[acyl-carrier protein] (n-C18:1) ⇌ Acyl carrier protein + H+ + Octadecenoate (n-C18:1)  (cytosol)
   Genes: FAS1 [YKL182W] and FAS2 [YPL231W]

15. Fatty acyl ACP hydrolase (FA182ACPH)
   H2O + Octadecynoyl ACP n C182ACP ⇌ Acyl carrier protein + H+ + Octadecadienoate n C182  (cytosol)
   Genes: FAS1 [YKL182W] and FAS2 [YPL231W]

16. Fatty acid synthase  n C240   lumped reaction (FAS240_L)
   9 H+ + 3 Malonyl CoA + 6 NADPH + Octadecanoate (n-C18:0) → 3 CO2 + 3 CoA + 3 H2O + 6 NADP+ + Tetracosanoate n C240  (cytosol)
   Genes: ELO3 [YLR372W] and ELO2 [YCR034W] and TSC13 [YDL015C]

17. Fatty acid synthase  n C260 (FAS260)
   3 H+ + Malonyl CoA + 2 NADPH + Tetracosanoate n C240 → CO2 + CoA + H2O + Hexacosanoate n C260 + 2 NADP+  (cytosol)
   Genes: ELO3 [YLR372W] and ELO2 [YCR034W] and TSC13 [YDL015C]

18. Fatty acid  CoA ligase  tetradecenoate (FACOAL141), EC 6.2.1.3
   ATP + CoA + Tetradecenoate (n-C14:1) ⇌ AMP + Diphosphate + Tetradecenoyl-CoA (n-C14:1CoA)  (cytosol)
   Genes: FAA3 [YIL009W] or FAA1 [YOR317W] or FAA4 [YMR246W]

19. Fatty acid synthase  n C80   lumped reaction (FAS80_L), EC 2.3.1.85
   Acetyl-CoA + 8 H+ + 3 Malonyl CoA + 6 NADPH → 3 CO2 + 4 CoA + 2 H2O + 6 NADP+ + Octanoate (n-C8:0)  (cytosol)
   Genes: ACC1 [YNR016C] and ACB1 [YGR037C] and FAS2 [YPL231W] and FAS1 [YKL182W]

20. Fatty acid synthase  n C100 (FAS100), EC 2.3.1.85
   3 H+ + Malonyl CoA + 2 NADPH + Octanoate (n-C8:0) → CO2 + CoA + Decanoate (n-C10:0) + H2O + 2 NADP+  (cytosol)
   Genes: ACC1 [YNR016C] and ACB1 [YGR037C] and FAS2 [YPL231W] and FAS1 [YKL182W]

21. Fatty acid synthase  n C120 (FAS120), EC 2.3.1.85
   Decanoate (n-C10:0) + 3 H+ + Malonyl CoA + 2 NADPH → CO2 + CoA + Dodecanoate (n-C12:0) + H2O + 2 NADP+  (cytosol)
   Genes: ACC1 [YNR016C] and ACB1 [YGR037C] and FAS2 [YPL231W] and FAS1 [YKL182W]

22. Fatty acid synthase  n C140 (FAS140), EC 2.3.1.85
   Dodecanoate (n-C12:0) + 3 H+ + Malonyl CoA + 2 NADPH → CO2 + CoA + H2O + 2 NADP+ + Tetradecanoate (n-C14:0)  (cytosol)
   Genes: ACC1 [YNR016C] and ACB1 [YGR037C] and FAS2 [YPL231W] and FAS1 [YKL182W]

23. Fatty acid synthase  n C160 (FAS160), EC 2.3.1.85
   3 H+ + Malonyl CoA + 2 NADPH + Tetradecanoate (n-C14:0) → CO2 + CoA + H2O + Hexadecanoate (n-C16:0) + 2 NADP+  (cytosol)
   Genes: ACC1 [YNR016C] and ACB1 [YGR037C] and FAS2 [YPL231W] and FAS1 [YKL182W]

24. Fatty acid synthase  n C180 (FAS180), EC 2.3.1.85
   3 H+ + Hexadecanoate (n-C16:0) + Malonyl CoA + 2 NADPH → CO2 + CoA + H2O + 2 NADP+ + Octadecanoate (n-C18:0)  (cytosol)
   Genes: ACC1 [YNR016C] and ACB1 [YGR037C] and FAS2 [YPL231W] and FAS1 [YKL182W]

25. Fatty acid synthase  n C181 (FAS181)
   4 H+ + Hexadecanoate (n-C16:0) + Malonyl CoA + 3 NADPH + O2 → CO2 + CoA + 3 H2O + 3 NADP+ + Octadecenoate (n-C18:1)  (cytosol)
   Genes: ELO1 [YJL196C]

26. Fatty acid synthase  n C161 (FAS161)
   4 H+ + Malonyl CoA + 3 NADPH + O2 + Tetradecanoate (n-C14:0) → CO2 + CoA + 3 H2O + Hexadecenoate (n-C16:1) + 3 NADP+  (cytosol)
   Genes: ELO1 [YJL196C]

27. Malonyl CoA ACP transacylase  mitochondrial (MCOATAm), EC 2.3.1.-, 2.3.1.0, 2.3.1.39
   Acyl carrier protein + Malonyl CoA ⇌ CoA + Malonyl-[acyl-carrier protein]  (mitochondria)
   Genes: ETR1 [YBR026C] and HTD2 [YHR067W] and ACP1 [YKL192C] and CEM1 [YER061C] and MCT1 [YOR221C] and OAR1 [YKL055C]

Genes: POT1, POX1, CAT2, OLE1, FAS1, FAS2, FAA3, FAA1, FAA4, ACC1, ACB1, ELO1, ELO3, ELO2, TSC13, ETR1, HTD2, ACP1, CEM1, MCT1, OAR1, TES1